bin45.mdl (vicru93/Community-scale-metabolic-modelling-in-AD): Lipopolysaccharide biosynthesis
Organism: an organism or community that the file does not name
12 reactions and 3 genes.
The model file names no subsystems; reactions are grouped by the subsystem or pathway that their identifiers have in BiGG, VMH, KEGG or MetaCyc, so a group may be only a fragment of its pathway.

- UDP-N-acetylglucosamine + H+ + HMA → UDP-3-O-(beta-hydroxymyristoyl)-N-acetylglucosamine + ACP in the cytosol. (R)-3-Hydroxytetradecanoly-[acyl-carrier-protein]:UDP-N-acetyl-glucosamine 3-O-(3-hydroxytetradecanoyl)transferase (EC 2.3.1.129), encoded by bin45_IDBA_re-assembly_contigs.fa_assembly.RAST.CDS.1627 and bin45_IDBA_re-assembly_contigs.fa_assembly.RAST.CDS.1627_mRNA.
- H2O + UDP-3-O-(beta-hydroxymyristoyl)-N-acetylglucosamine → Acetate + UDP-3-O-(beta-hydroxymyristoyl)-D-glucosamine in the cytosol. UDP-3-O-[(3R)-3-hydroxymyristoyl]-N-acetylglucosamine amidohydrolase (EC 3.5.1.108), no gene assigned.
- UDP-3-O-(beta-hydroxymyristoyl)-D-glucosamine + HMA → UDP-2,3-bis(3-hydroxytetradecanoyl)glucosamine + ACP in the cytosol. (3R)-3-hydroxymyristoyl-[acyl-carrier protein]:UDP-3-O-[(3R)-3-hydroxymyristoyl]-alpha-D-glucosamine N-acetyltransferase (EC 2.3.1.191), no gene assigned.
- UDP-2,3-bis(3-hydroxytetradecanoyl)glucosamine + Lipid X → UDP + Lipid A disaccharide in the cytosol. UDP-2,3-bis(3-hydroxytetradecanoyl)glucosamine:2,3-bis-(3-hydroxytetradecanoyl)-alpha-D-glucosaminyl-1-phosphate 2,3-bis(3-hydroxytetradecanoyl)-glucosaminyltransferase (EC 2.4.1.182), no gene assigned.
- Lipid A disaccharide + ATP → Lipid IV(A) + ADP + H+ in the cytosol. ATP:2,3,2',3'-tetrakis(3-hydroxytetradecanoyl)-D-glucosaminyl-beta-D-1,6-glucosaminyl-alpha-phosphate 4-O'-phosphotransferase (EC 2.7.1.130), no gene assigned.
- CMP-KDO + Lipid IV(A) → CMP + H+ + KDO-lipid IV(A) in the cytosol. CMP-3-deoxy-D-manno-oct-2-ulosonate:lipid IVA 3-deoxy-D-manno-oct-2-ulosonate transferase (EC 2.4.99.12), no gene assigned.
- KDO-lipid IV(A) + CMP-KDO → CMP + H+ + kdo2-lipid iva in the cytosol. CMP-3-deoxy-D-manno-oct-2-ulosonate:(KDO)-lipid IVA 3-deoxy-D-manno-oct-2-ulosonate transferase (EC 2.4.99.13), no gene assigned.
- kdo2-lipid iva + Dodecanoyl-ACP → Lauroyl-KDO2-lipid IV(A) + ACP in the cytosol. Endotoxin Synthesis (lauroyl transferase) (EC 2.3.1.241, 2.3.1.-), no gene assigned.
- H2O + UDP-2,3-bis(3-hydroxytetradecanoyl)glucosamine → 2 H+ + UMP + Lipid X in the cytosol. UDP-2,3-bis[(3R)-3-hydroxymyristoyl]-alpha-D-glucosamine 2,3-bis[(3R)-3-hydroxymyristoyl]-beta-D-glucosaminyl 1-phosphate phosphohydrolase (EC 3.6.1.54), no gene assigned.
- H2O + Phosphoenolpyruvate + D-Arabinose5-phosphate → Phosphate + 3-Deoxy-D-manno-octulosonate8-phosphate in the cytosol. phosphoenolpyruvate:D-arabinose-5-phosphate C-(1-carboxyvinyl)transferase (phosphate-hydrolysing, 2-carboxy-2-oxoethyl-forming) (EC 2.5.1.55, 4.1.2.16), no gene assigned.
- H2O + 3-Deoxy-D-manno-octulosonate8-phosphate → Phosphate + KDO in the cytosol. 3-Deoxy-D-manno-octulosonate-8-phosphate 8-phosphohydrolase (EC 3.1.3.45), encoded by bin45_IDBA_re-assembly_contigs.fa_assembly.RAST.CDS.1083.
- CTP + KDO → CMP-KDO + PPi + H+ in the cytosol. CTP:3-deoxy-D-manno-octulosonate cytidylyltransferase (EC 2.7.7.38), no gene assigned.

Genes: bin45_IDBA_re-assembly_contigs.fa_assembly.RAST.CDS.1083, bin45_IDBA_re-assembly_contigs.fa_assembly.RAST.CDS.1627, bin45_IDBA_re-assembly_contigs.fa_assembly.RAST.CDS.1627_mRNA